SRR9275180.asm1 (Gibbons-Lab/2021_microbiome_course_data): Alternate Carbon Metabolism
Organism: an organism or community that the file does not name
109 reactions and 77 genes.
The model file names no subsystems; reactions are grouped by the subsystem or pathway that their identifiers have in BiGG, VMH, KEGG or MetaCyc, so a group may be only a fragment of its pathway.

1. S-Propane-1,2-diol facilitated transport
   (S)-Propane-1,2-diol [extracellular space] <-> (S)-Propane-1,2-diol [cytosol]
   Genes: k141_0_167

2. Lacaldehyde reductase (S-propane-1,2-diol forming), EC 1.1.1.77
   H+ + L-Lactaldehyde + NADH <-> (S)-Propane-1,2-diol + NAD+  (cytosol)
   Genes: k141_10_1 or k141_25_41 or k141_53_20 or k141_61_77

3. 1,3-propanediol dehydrogenase
   3-Hydroxypropanal + H+ + NADPH <-> 1,3-Propanediol + NADP+  (cytosol)
   Genes: k141_53_20

4. 2-dehydro-3-deoxy-D-arabinonate Aldolase
   2-dehydro-3-deoxy-D-arabinonate <-> Glycolaldehyde + Pyruvate  (cytosol)
   Genes: k141_59_72

5. 2-dehydro-D-gluconate reductase (NADH)
   2-Dehydro-D-gluconate + H+ + NADH -> D-Gluconate + NAD+  (cytosol)
   Genes: k141_67_66

6. 5-keto-D-gluconate 5-reductase
   D-Gluconate + NAD+ <-> 5-Dehydro-D-gluconate + H+ + NADH  (cytosol)
   Genes: k141_40_6

7. 5-dehydro-D-gluconate reductase, EC 1.1.1.69
   5-Dehydro-D-gluconate + H+ + NADPH -> D-Gluconate + NADP+  (cytosol)
   Genes: k141_40_6

8. Gluconokinase, EC 2.7.1.12
   ATP + D-Gluconate -> 6-Phospho-D-gluconate + ADP + H+  (cytosol)
   Genes: k141_0_10 or k141_41_6

9. Phosphogluconate phosphatase
   6-Phospho-D-gluconate + H2O -> D-Gluconate + Phosphate  (cytosol)
   Genes: k141_73_40

10. L-idonate 5-dehydrogenase, EC 1.1.1.264, 1.1.1.366
   5-Dehydro-D-gluconate + H+ + NADH <-> L-Idonate + NAD+  (cytosol)

11. 2-dehydro-D-gluconate reductase (NADPH), EC 1.1.1.215
   2-Dehydro-D-gluconate + H+ + NADPH -> D-Gluconate + NADP+  (cytosol)
   Genes: k141_67_66

12. N-acetylmuramate 6-phosphate hydrolase, EC 4.2.1.126
   N-acetylmuramate 6-phosphate + H2O -> N-Acetyl-D-glucosamine 6-phosphate + D-Lactate  (cytosol)

13. N-acetylglucosamine-6-phosphate deacetylase, EC 3.5.1.25
   N-Acetyl-D-glucosamine 6-phosphate + H2O -> Acetate + D-Glucosamine 6-phosphate  (cytosol)
   Genes: k141_54_83

14. Glucosamine-6-phosphate deaminase, EC 3.5.99.6
   D-Glucosamine 6-phosphate + H2O -> D-Fructose 6-phosphate + Ammonium  (cytosol)
   Genes: k141_54_84

15. D-fructose 6-phosphate phosphatase
   D-Fructose 6-phosphate + H2O -> D-Fructose + Phosphate  (cytosol)
   Genes: k141_45_47

16. Hexokinase (D-fructose:ATP), EC 2.7.1.1, 2.7.1.4
   ATP + D-Fructose -> ADP + D-Fructose 6-phosphate + H+  (cytosol)
   Genes: k141_43_3 or k141_53_17 or k141_54_86 or k141_54_88 or k141_78_7

17. Mannitol-1-phosphate 5-dehydrogenase, EC 1.1.1.17
   D-Mannitol 1-phosphate + NAD+ <-> D-Fructose 6-phosphate + H+ + NADH  (cytosol)

18. Mannose-6-phosphate isomerase, EC 5.3.1.8
   D-Mannose 6-phosphate <-> D-Fructose 6-phosphate  (cytosol)
   Genes: k141_37_53 or k141_8_2

19. Sorbitol-6-phosphate dehydrogenase, EC 1.1.1.140
   NAD+ + D-Sorbitol 6-phosphate <-> D-Fructose 6-phosphate + H+ + NADH  (cytosol)

20. Xylose isomerase, EC 5.3.1.5
   D-Glucose <-> D-Fructose  (cytosol)
   Genes: k141_83_33

21. N-acetylmannosamine 6-phosphate epimerase, EC 5.1.3.9
   N-Acetyl-D-mannosamine 6-phosphate <-> N-Acetyl-D-glucosamine 6-phosphate  (cytosol)

22. N-Acetylneuraminate lyase, EC 4.1.3.3
   N-Acetylneuraminate -> N-Acetyl-D-mannosamine + Pyruvate  (cytosol)
   Genes: k141_59_72

23. N-acetyl-D-mannosamine kinase, EC 2.7.1.60
   N-Acetyl-D-mannosamine + ATP -> N-Acetyl-D-mannosamine 6-phosphate + ADP + H+  (cytosol)
   Genes: k141_43_1 or k141_83_27

24. Adenosine hydrolase, EC 3.2.2.1, 3.2.2.7, 3.2.2.8
   Adenosine + H2O -> Adenine + D-Ribose  (cytosol)
   Genes: k141_0_54 or k141_53_18

25. Ribokinase, EC 2.7.1.15
   ATP + D-Ribose -> ADP + H+ + Alpha-D-Ribose 5-phosphate  (cytosol)
   Genes: k141_53_11 or k141_53_21 or k141_78_7

26. Phosphopentomutase, EC 5.4.2.2, 5.4.2.7
   Alpha-D-Ribose 1-phosphate <-> Alpha-D-Ribose 5-phosphate  (cytosol)
   Genes: k141_59_78 or k141_61_22

27. Ribose 5-phosphate phosphatase
   H2O + Alpha-D-Ribose 5-phosphate -> Phosphate + D-Ribose  (cytosol)
   Genes: k141_45_47

28. Alcohol dehydrogenase (methanol), EC 1.1.1.244
   Methanol + NAD+ <-> Formaldehyde + H+ + NADH  (cytosol)
   Genes: k141_10_1 or k141_61_77

29. Alcohol dehydrogenase (butanol), EC 1.1.1.-
   Butanol + NAD+ <-> Butanal + H+ + NADH  (cytosol)
   Genes: k141_10_1 or k141_61_73

30. Aldehyde dehydrogenase (butanal, NAD)
   Butanal + H2O + NAD+ -> Butyrate (n-C4:0) + 2 H+ + NADH  (cytosol)
   Genes: k141_25_41

31. Aldehyde dehydrogenase (phenylacetaldehyde, NAD), EC 1.2.1.39, 1.2.1.5
   H2O + NAD+ + Phenylacetaldehyde <-> 2 H+ + NADH + Phenylacetic acid  (cytosol)
   Genes: k141_25_41

32. Aldehyde dehydrogenase (propanal, NADP)
   H2O + NADP+ + Propanal -> 2 H+ + NADPH + Propionate (n-C3:0)  (cytosol)
   Genes: k141_53_20

33. Propionate kinase, EC 2.7.2.15
   ADP + Propanoyl phosphate <-> ATP + Propionate (n-C3:0)  (cytosol)
   Genes: k141_82_71

34. L-arabinose isomerase, EC 5.3.1.4, 5.3.1.5
   L-Arabinose <-> L-Ribulose  (cytosol)
   Genes: k141_0_8

35. L-ribulokinase (L-ribulose), EC 2.7.1.16
   ATP + L-Ribulose -> ADP + H+ + L-Ribulose 5-phosphate  (cytosol)
   Genes: k141_0_10 or k141_2_37

36. L-ribulose-phosphate 4-epimerase, EC 5.1.3.4
   L-Ribulose 5-phosphate <-> D-Xylulose 5-phosphate  (cytosol)
   Genes: k141_0_9 or k141_3_49

37. L-ascorbate 6-phosphate lactonase, EC 3.1.1.-
   L-ascorbate-6-phosphate + H2O -> 3-keto-L-gulonate-6-phosphate + H+  (cytosol)

38. 3-keto-L-gulonate 6-phosphate decarboxylase, EC 4.1.1.85
   3-keto-L-gulonate-6-phosphate + H+ -> CO2 + L-Xylulose 5-phosphate  (cytosol)

39. L-xylulose 5-phosphate 3-epimerase, EC 5.-.-.-, 5.1.3.22
   L-Xylulose 5-phosphate -> L-Ribulose 5-phosphate  (cytosol)

40. 6-phospho-beta-glucosidase
   6-Phospho-beta-D-glucosyl-(1,4)-D-glucose + H2O -> D-Glucose 6-phosphate + D-Glucose  (cytosol)

41. Phosphoglucomutase, EC 5.4.2.2, 5.4.2.5, 5.4.2.8
   D-Glucose 1-phosphate <-> D-Glucose 6-phosphate  (cytosol)
   Genes: k141_59_78 or k141_61_22

42. 3,5-cyclic-nucleotide phosphodiesterase
   Cyclic diguanosine monophosphate + H2O -> 5-Phosphoguanylyl(3->5)guanosine + H+  (cytosol)
   Genes: k141_67_34

43. Cytidine hydrolase, EC 3.2.2.3, 3.2.2.8
   Cytidine + H2O -> Cytosine + D-Ribose  (cytosol)
   Genes: k141_53_18

44. Diacetylchitobiose-6-phosphate hydrolase
   Diacetylchitobiose-6-phosphate + H2O -> N-Acetyl-D-glucosamine 6-phosphate + N-Acetyl-D-glucosamine  (cytosol)

45. 2,5-diketo-D-gluconate reductase
   2,5-diketo-D-gluconate + H+ + NADPH -> 2-Dehydro-L-gulonate + NADP+  (cytosol)
   Genes: k141_2_38 or k141_59_10

46. 2-dehydro-L-gulonate reductase (NADH)
   2-Dehydro-L-gulonate + H+ + NADH -> L-Idonate + NAD+  (cytosol)
   Genes: k141_67_66

47. 2-dehydro-L-gulonate reductase (NADPH)
   2-Dehydro-L-gulonate + H+ + NADPH -> L-Idonate + NADP+  (cytosol)
   Genes: k141_67_66

48. 2,5-diketo-D-gluconate reductase (NADH)
   2,5-diketo-D-gluconate + H+ + NADH -> 5-Dehydro-D-gluconate + NAD+  (cytosol)
   Genes: k141_67_66

49. 2,5-diketo-D-gluconate reductase (NADPH), EC 1.1.1.215
   2,5-diketo-D-gluconate + H+ + NADPH -> 5-Dehydro-D-gluconate + NADP+  (cytosol)
   Genes: k141_67_66

50. Deoxyribokinase, EC 2.7.1.15
   ATP + Deoxyribose -> 2-Deoxy-D-ribose 5-phosphate + ADP + H+  (cytosol)
   Genes: k141_53_11 or k141_53_21 or k141_78_7

51. Deoxyribose-phosphate aldolase, EC 4.1.2.4
   2-Deoxy-D-ribose 5-phosphate -> Acetaldehyde + Glyceraldehyde 3-phosphate  (cytosol)

52. Aldehyde dehydrogenase (acetaldehyde, NAD), EC 1.2.1.3, 1.2.1.5
   Acetaldehyde + H2O + NAD+ -> Acetate + 2 H+ + NADH  (cytosol)
   Genes: k141_25_41

53. Aldehyde dehydrogenase (acetaldehyde, NADP), EC 1.2.1.-, 1.2.1.4, 1.2.1.5
   Acetaldehyde + H2O + NADP+ -> Acetate + 2 H+ + NADPH  (cytosol)
   Genes: k141_25_41 or k141_53_20

54. Glyceraldehyde-3-phosphate phosphatase
   Glyceraldehyde 3-phosphate + H2O -> D-Glyceraldehyde + Phosphate  (cytosol)
   Genes: k141_45_47

55. Alcohol dehydrogenase (glycerol), EC 1.1.1.21, 1.1.1.72
   D-Glyceraldehyde + H+ + NADH <-> Glycerol + NAD+  (cytosol)
   Genes: k141_10_1 or k141_25_5 or k141_53_20 or k141_61_73 or k141_61_77

56. Glycerol dehydrogenase, EC 1.1.1.6
   Glycerol + NAD+ -> Dihydroxyacetone + H+ + NADH  (cytosol)
   Genes: k141_53_20

57. Dihydroxyacetone phosphotransferase, EC 2.7.1.121
   Dihydroxyacetone + Phosphoenolpyruvate -> Dihydroxyacetone phosphate + Pyruvate  (cytosol)
   Genes: k141_0_168 or (k141_0_168 and k141_0_169)

58. Alkaline phosphatase, EC 3.1.3.1, 3.1.3.2
   Dihydroxyacetone phosphate + H2O -> Dihydroxyacetone + Phosphate  (cytosol)
   Genes: k141_67_9

59. L-fuculose 1-phosphate aldolase, EC 4.1.2.17
   L-Fuculose 1-phosphate <-> Dihydroxyacetone phosphate + L-Lactaldehyde  (cytosol)
   Genes: k141_0_9

60. Glycerol-3-phosphate dehydrogenase (NADP), EC 1.1.1.94
   Glycerol 3-phosphate + NADP+ <-> Dihydroxyacetone phosphate + H+ + NADPH  (cytosol)
   Genes: k141_0_98

61. Lactaldehyde dehydrogenase, EC 1.2.1.22
   H2O + L-Lactaldehyde + NAD+ -> 2 H+ + L-Lactate + NADH  (cytosol)
   Genes: k141_25_41

62. Glycerol kinase, EC 2.7.1.30
   ATP + Glycerol -> ADP + Glycerol 3-phosphate + H+  (cytosol)
   Genes: k141_2_37

63. D-fructose 1-phosphate phosphatase
   D-Fructose 1-phosphate + H2O -> D-Fructose + Phosphate  (cytosol)
   Genes: k141_45_47

64. Beta-fructofuranosidase, EC 3.2.1.26
   H2O + Sucrose 6-phosphate -> D-Fructose + D-Glucose 6-phosphate  (cytosol)
   Genes: k141_16_26

65. A-galactosidase (melibiose), EC 3.2.1.22
   H2O + Melibiose -> D-Galactose + D-Glucose  (cytosol)
   Genes: k141_16_74 or k141_41_18

66. Galactokinase, EC 2.7.1.6
   ATP + D-Galactose <-> ADP + Alpha-D-Galactose 1-phosphate + H+  (cytosol)
   Genes: k141_59_52

67. UDPglucose--hexose-1-phosphate uridylyltransferase, EC 2.7.7.12
   Alpha-D-Galactose 1-phosphate + UDPglucose <-> D-Glucose 1-phosphate + UDPgalactose  (cytosol)
   Genes: k141_59_51

68. Maltodextrin phosphorylase (maltopentaose), EC 2.4.1.1
   Maltopentaose + Phosphate <-> D-Glucose 1-phosphate + Maltotetraose  (cytosol)
   Genes: k141_41_29

69. Maltodextrin phosphorylase (maltohexaose), EC 2.4.1.1
   Maltohexaose + Phosphate <-> D-Glucose 1-phosphate + Maltopentaose  (cytosol)
   Genes: k141_41_29

70. Maltodextrin phosphorylase (maltoheptaose), EC 2.4.1.1
   Maltoheptaose + Phosphate <-> D-Glucose 1-phosphate + Maltohexaose  (cytosol)
   Genes: k141_41_29

71. Amylomaltase (maltohexaose), EC 2.4.1.25
   Maltose + Maltohexaose -> D-Glucose + Maltoheptaose  (cytosol)
   Genes: k141_61_85 or k141_73_25

72. Maltodextrin glucosidase (maltoheptaose), EC 3.2.1.20
   H2O + Maltoheptaose -> D-Glucose + Maltohexaose  (cytosol)
   Genes: k141_16_74 or k141_21_6 or k141_37_8

73. Maltodextrin glucosidase (maltohexaose), EC 3.2.1.20
   H2O + Maltohexaose -> D-Glucose + Maltopentaose  (cytosol)
   Genes: k141_16_74 or k141_21_6 or k141_37_8

74. Amylomaltase (maltopentaose), EC 2.4.1.25
   Maltose + Maltopentaose -> D-Glucose + Maltohexaose  (cytosol)
   Genes: k141_61_85 or k141_73_25

75. Maltodextrin glucosidase (maltopentaose), EC 3.2.1.20, 3.2.1.74
   H2O + Maltopentaose -> D-Glucose + Maltotetraose  (cytosol)
   Genes: k141_16_74 or k141_21_6 or k141_37_8

76. Amylomaltase (maltotetraose), EC 2.4.1.25
   Maltose + Maltotetraose -> D-Glucose + Maltopentaose  (cytosol)
   Genes: k141_61_85 or k141_73_25

77. Maltodextrin glucosidase (maltotetraose)
   H2O + Maltotetraose -> D-Glucose + Maltotriose  (cytosol)
   Genes: k141_16_74 or k141_21_6 or k141_37_8

78. Amylomaltase (maltotriose), EC 2.4.1.25
   Maltose + Maltotriose -> D-Glucose + Maltotetraose  (cytosol)
   Genes: k141_61_85 or k141_73_25

79. Maltodextrin glucosidase (maltotriose), EC 3.2.1.20
   H2O + Maltotriose -> D-Glucose + Maltose  (cytosol)
   Genes: k141_16_74 or k141_21_6 or k141_37_8

80. Maltose trehalose isomerase, EC 5.4.99.16
   Trehalose <-> Maltose  (cytosol)
   Genes: k141_21_4 or k141_21_6 or k141_73_23

81. UDPglucose 4-epimerase, EC 5.1.3.2
   UDPglucose <-> UDPgalactose  (cytosol)
   Genes: k141_44_23 or k141_61_5

82. Galactitol-1-phosphate dehydrogenase, EC 1.1.1.251
   Galactitol 1-phosphate + NAD+ <-> H+ + NADH + D-Tagatose 6-phosphate  (cytosol)
   Genes: k141_25_5 or k141_61_81

83. 3-hydroxyadipyl-CoA dehydrogenase (NAD+), EC 1.1.1.157, 1.1.1.35
   (3S)-3-Hydroxyadipyl-CoA + NAD+ <-> H+ + NADH + 3-Oxoadipyl-CoA  (cytosol)
   Genes: k141_16_73

84. Hydroxypyruvate reductase (NADH), EC 1.1.1.26, 1.1.1.29, 1.1.1.81
   H+ + Hydroxypyruvate + NADH -> (R)-Glycerate + NAD+  (cytosol)
   Genes: k141_2_17 or k141_2_22 or k141_61_88 or k141_67_66

85. Hydroxypyruvate reductase (NADPH), EC 1.1.1.79, 1.1.1.81
   H+ + Hydroxypyruvate + NADPH -> (R)-Glycerate + NADP+  (cytosol)
   Genes: k141_2_17 or k141_67_66

86. B-galactosidase, EC 3.2.1.108, 3.2.1.23
   H2O + Lactose -> D-Galactose + D-Glucose  (cytosol)
   Genes: k141_53_7 or k141_59_96 or k141_82_76

87. B-galactosidase, EC 3.2.1.108, 3.2.1.23
   H2O + Lactose -> D-Galactose + D-Glucose  (periplasm)
   Genes: k141_53_4

88. Malate decarboxylating oxidoreductase (decarboxylating), EC 1.1.1.83
   D-Malate + NAD+ -> CO2 + NADH + Pyruvate  (cytosol)
   Genes: k141_59_44

89. 3-Methylbutanoyl-CoA:(acceptor) 2,3-oxidoreductase, EC 1.3.8.4, 1.3.8.7, 1.3.99.10
   FAD + Isovaleryl-CoA <-> 3-Methylbut-2-enoyl-CoA + FADH2  (cytosol)

90. 2-methylcitrate dehydratase, EC 4.2.1.79
   2-Methylcitrate -> Cis-2-Methylaconitate + H2O  (cytosol)

91. 2-methylisocitrate dehydratase, EC 4.2.1.99
   Cis-2-Methylaconitate + H2O <-> Methylisocitrate  (cytosol)
   Genes: k141_54_32

92. Methylmalonyl-CoA decarboxylase, EC 4.1.1.41, 4.1.1.9
   H+ + (S)-Methylmalonyl-CoA -> CO2 + Propanoyl-CoA  (cytosol)
   Genes: k141_77_8

93. Phosphate acetyltransferase, EC 2.3.1.222, 2.3.1.8
   Phosphate + Propanoyl-CoA -> CoA + Propanoyl phosphate  (cytosol)
   Genes: k141_82_70

94. 2-Oxobutanoate formate lyase, EC 2.3.1.54
   2-Oxobutanoate + CoA -> Formate + Propanoyl-CoA  (cytosol)
   Genes: k141_82_45 or (k141_82_44 and k141_82_45)

95. Phosphoglycolate phosphatase, EC 3.1.3.18
   2-Phosphoglycolate + H2O -> Glycolate + Phosphate  (cytosol)
   Genes: k141_53_19 or k141_73_40

96. Phosphomannomutase, EC 5.4.2.8
   D-Mannose 1-phosphate <-> D-Mannose 6-phosphate  (cytosol)
   Genes: k141_37_53 or k141_59_78 or k141_61_22

97. Mannose 6-phosphate phosphatase
   H2O + D-Mannose 6-phosphate -> D-Mannose + Phosphate  (cytosol)
   Genes: k141_45_47

98. Hexokinase (D-mannose:ATP), EC 2.7.1.1, 2.7.1.7
   ATP + D-Mannose -> ADP + H+ + D-Mannose 6-phosphate  (cytosol)
   Genes: k141_43_1 or k141_54_86

99. Propane-1,2-diol:NADP+ 1-oxidoreductase, EC 1.1.1
   H+ + D-Lactaldehyde + NADPH -> (R)-Propane-1,2-diol + NADP+  (cytosol)
   Genes: k141_2_38

100. Ribulose-5-Phosphate Phosphatase
   H2O + D-Ribulose 5-phosphate -> Phosphate + D-Ribulose  (cytosol)
   Genes: k141_45_47

101. Sucrose hydrolyzing enzyme, EC 2.4.1.10, 2.4.1.4, 2.4.1.9, 3.2.1.10, 3.2.1.20, 3.2.1.26, 3.2.1.48
   H2O + Sucrose -> D-Fructose + D-Glucose  (cytosol)
   Genes: k141_16_26 or k141_21_6

102. Trehalose-6-phosphate hydrolase, EC 3.2.1.122, 3.2.1.93
   H2O + Alpha,alpha'-Trehalose 6-phosphate -> D-Glucose 6-phosphate + D-Glucose  (cytosol)
   Genes: k141_21_6

103. Uridine hydrolase, EC 3.2.2.3
   H2O + Uridine -> D-Ribose + Uracil  (cytosol)
   Genes: k141_53_18

104. Xylose isomerase, EC 5.3.1.5
   D-Xylose <-> D-Xylulose  (cytosol)
   Genes: k141_83_33

105. Xylulokinase, EC 2.7.1.17
   ATP + D-Xylulose -> ADP + H+ + D-Xylulose 5-phosphate  (cytosol)
   Genes: k141_0_10 or k141_2_37 or k141_83_28

106. Gamma-glutamyl-gamma aminobutyric acid dehydrogenase, EC 1.2.1.-
   Gamma-glutamyl-gamma-butyraldehyde + H2O + NADP+ <-> Gamma-glutamyl-gamma aminobutyric acid + 2 H+ + NADPH  (cytosol)

107. Gamma-glutamyl-gamma-aminobutyric acid hydrolase, EC 3.5.1.94
   Gamma-glutamyl-gamma aminobutyric acid + H2O -> 4-Aminobutanoate + L-Glutamate  (cytosol)
   Genes: k141_0_7

108. Gamma glutamyl putrescine synthase, EC 6.3.1.11
   ATP + L-Glutamate + Putrescine -> ADP + Gamma-glutamyl-putrescine + H+ + Phosphate  (cytosol)
   Genes: k141_2_28

109. Gamma glutamyl putrescine oxidase
   Gamma-glutamyl-putrescine + H2O + O2 -> Gamma-glutamyl-gamma-butyraldehyde + Hydrogen peroxide + Ammonium  (cytosol)